Lactobacillus reuteri strain 103p (Tjmoutinho/Lactobacillus): Lysine degradation
Organism: Limosilactobacillus reuteri
3 reactions and 3 genes.
The model file names no subsystems; reactions are grouped by the subsystem or pathway that their identifiers have in BiGG, VMH, KEGG or MetaCyc, so a group may be only a fragment of its pathway.

1. 6-Amino-2-oxohexanoate cyclation
   2-Oxo-6-aminocaproate -> H2O + H+ + delta1-Piperideine-2-carboxylate  (cytosol)

2. D-2,6-Diaminohexanoic acid 5,6-aminomutase, EC 5.4.3.4
   D-Lysine <-> 2,5-Diaminohexanoate  (cytosol)
   Genes: 1598_._345_._peg_._1665

3. N2-(D-1-carboxylethyl)-L-lysine:NADP+ oxidoreductase (L-lysine-forming), EC 1.5.1.16
   H2O + NADP + Lysopine <-> NADPH + Pyruvate + L-Lysine + H+  (cytosol)
   Genes: 1598_._345_._peg_._1344 or 1598_._345_._peg_._481

Genes: 1598_._345_._peg_._1665, 1598_._345_._peg_._1344, 1598_._345_._peg_._481